MEint3864Balanced (celawson87/reverseEcology), a genome-scale metabolic model of an organism or community that the file does not name: subsystems with one or two reactions

Threonine degradation|Glycine Biosynthesis
- L-Threonine ⇌ Acetaldehyde + Glycine in the cytoplasm. L-Threonine acetaldehyde-lyase (EC 4.1.2.5), encoded by kb|g.236119.CDS.321 or kb|g.236119.CDS.49.

Peptidoglycan Biosynthesis|UDP-N-acetylmuramate from Fructose-6-phosphate Biosynthesis|Sialic Acid Metabolism
- D-Glucosamine1-phosphate + Acetyl-CoA → CoA + H+ + N-Acetyl-D-glucosamine1-phosphate in the cytoplasm. Acetyl-CoA:D-glucosamine-1-phosphate N-acetyltransferase (EC 2.3.1.157, 2.3.1.4), encoded by kb|g.236119.CDS.442 and kb|g.236119.CDS.442.

Sulfate assimilation|Methionine Biosynthesis
- O-Acetyl-L-homoserine + H2S2O3 + trdrd → trdox + Homocysteine + Sulfite + Acetate in the cytoplasm. O-Acetyl-L-homoserine acetate-lyase (adding methanethiol) (EC 2.5.1.49), encoded by kb|g.236119.CDS.484.
- O-Acetyl-L-homoserine + H2S → H+ + Homocysteine + Acetate in the cytoplasm. O-Acetyl-L-homoserine acetate-lyase (adding methanethiol) (EC 2.5.1.49, 4.2.99.8, 4.2.99.10), encoded by kb|g.236119.CDS.484.

Dehydrogenase complexes|Protein degradation
- H+ + H2O + met-L-ala-L ⇌ L-Methionine + L-Alanine in the cytoplasm. aminopeptidase, encoded by kb|g.236119.CDS.548 or (kb|g.236119.CDS.531 or kb|g.236119.CDS.621) or kb|g.236119.CDS.284.

Acetyl-CoA fermentation to Butyrate|n-Phenylalkanoic acid degradation|Polyhydroxybutyrate metabolism
- (S)-3-Hydroxybutyryl-CoA ⇌ (R)-3-Hydroxybutanoyl-CoA in the cytoplasm. (S)-3-Hydroxybutanoyl-CoA 3-epimerase (EC 5.1.2.3), encoded by kb|g.236119.CDS.211.

Phosphate metabolism|NAD and NADP cofactor biosynthesis global
- NADH [cytoplasm] + NADP [cytoplasm] + 2 H+ [extracellular] ⇌ 2 H+ [cytoplasm] + NAD [cytoplasm] + NADPH [cytoplasm]. NAD(P) transhydrogenase (EC 1.6.1.1), encoded by kb|g.236119.CDS.521 and (kb|g.236119.CDS.523 or kb|g.236119.CDS.522).
- NAD + NADPH ⇌ NADH + NADP in the cytoplasm. NADPH:NAD+ oxidoreductase (B-specific) (EC 1.6.1.1, 1.6.1.2), encoded by (kb|g.236119.CDS.523 or kb|g.236119.CDS.522) or kb|g.236119.CDS.521.

Glyoxylate bypass
- NAD + L-Malate ⇌ H+ + NADH + Oxaloacetate in the cytoplasm. (S)-malate:NAD+ oxidoreductase (EC 1.1.1.37), encoded by kb|g.236119.CDS.120.

riboflavin to FAD|Riboflavin, FMN and FAD metabolism
- 2 6-7-Dimethyl-8--1-D-ribityllumazine → 4--1-D-Ribitylamino-5-aminouracil + Riboflavin in the cytoplasm. 6,7-Dimethyl-8-(1-D-ribityl)lumazine:6,7-dimethyl-8-(1-D-ribityl) (EC 2.5.1.9), encoded by kb|g.236119.CDS.59.

Dehydrogenase complexes|Glycolysis and Gluconeogenesis, including Archaeal enzymes|Glycolysis and Gluconeogenesis|Entner-Doudoroff Pathway|Serine-glyoxylate cycle
- 2-Phospho-D-glycerate ⇌ H2O + Phosphoenolpyruvate in the cytoplasm. 2-Phospho-D-glycerate hydro-lyase (EC 4.2.1.11), encoded by kb|g.236119.CDS.433.

Glycine and Serine Utilization|Serine Biosynthesis|Pyridoxin (Vitamin B6) Biosynthesis
- NAD + 3-Phosphoglycerate ⇌ H+ + NADH + 3-Phosphonooxypyruvate in the cytoplasm. 3-Phospho-D-glycerate:NAD+ 2-oxidoreductase (EC 1.1.1.95), encoded by kb|g.236119.CDS.761 or kb|g.236119.CDS.422.

High affinity phosphate transporter and control of PHO regulon|P uptake (cyanobacteria)|Phosphate metabolism
- H2O [cytoplasm] + ATP [cytoplasm] + Phosphate [extracellular] ⇌ H+ [cytoplasm] + 2 Phosphate [cytoplasm] + ADP [cytoplasm]. Orthophosphate-ABC transport (EC 3.6.3.27, 3.A.1.7.-, 7.3.2.1), encoded by unknown gene and kb|g.236119.CDS.272 and kb|g.236119.CDS.271 and kb|g.236119.CDS.273.

Quinolinic acid and its derivatives|YgfZ|Cobalt-zinc-cadmium resistance|NAD and NADP cofactor biosynthesis global|NAD regulation
- H+ + 2 H2O + Phosphate + Quinolinate → Iminoaspartate + Glycerone-phosphate in the cytoplasm. quinolinate synthase (EC 2.5.1.72), encoded by kb|g.236119.CDS.84.

Succinate dehydrogenase
- 2 H+ [cytoplasm] + 0.5 O2 [cytoplasm] + Menaquinol 8 [cytoplasm] → H2O [cytoplasm] + 2 H+ [extracellular] + Menaquinone 8 [cytoplasm]. cytochrome oxidase bd (menaquinol-8: 2 protons), encoded by kb|g.236119.CDS.91 or kb|g.236119.CDS.92.
- 2.5 H+ [cytoplasm] + 0.5 O2 [cytoplasm] + Ubiquinol-8 [cytoplasm] → H2O [cytoplasm] + 2.5 H+ [extracellular] + Ubiquinone-8 [cytoplasm]. cytochrome oxidase bo3 (ubiquinol-8: 2.5 protons), encoded by unknown genes and kb|g.236119.CDS.92 and kb|g.236119.CDS.91 and unknown gene.

Inositol catabolism|Isobutyryl-CoA to Propionyl-CoA Module|Branched chain amino acid degradation regulons|Valine degradation
- CoA + NAD + 3-Oxo-2-methylpropanoate ⇌ NADH + CO2 + Propionyl-CoA in the cytoplasm. 2-Methyl-3-oxopropanoate:NAD+ oxidoreductase (CoA-propanoylating) (EC 1.2.1.27), encoded by kb|g.236119.CDS.341.

Glutamine, Glutamate, Aspartate and Asparagine Biosynthesis
- ATP + NH3 + L-Glutamate → H+ + Phosphate + ADP + L-Glutamine in the cytoplasm. L-Glutamate:ammonia ligase (ADP-forming) (EC 6.3.1.2), encoded by kb|g.236119.CDS.240.

Calvin-Benson cycle|Pentose phosphate pathway
- Sedoheptulose7-phosphate + Glyceraldehyde3-phosphate ⇌ D-Xylulose5-phosphate + ribose-5-phosphate in the cytoplasm. Sedoheptulose-7-phosphate:D-glyceraldehyde-3-phosphate (EC 2.2.1.1), encoded by kb|g.236119.CDS.99.
- D-fructose-6-phosphate + Glyceraldehyde3-phosphate ⇌ D-Xylulose5-phosphate + D-Erythrose4-phosphate in the cytoplasm. D-Fructose 6-phosphate:D-glyceraldehyde-3-phosphate glycolaldehyde (EC 2.2.1.1), encoded by kb|g.236119.CDS.99.

Folate Biosynthesis|Folate Biosynthesis (Phoenix Copy)|Chorismate: Intermediate for synthesis of PAPA antibiotics, PABA, anthranilate, 3-hydroxyanthranilate and more.|Tryptophan synthesis
- L-Glutamine + Chorismate ⇌ L-Glutamate + ADC in the cytoplasm. chorismate:L-glutamine aminotransferase (EC 2.6.1.85), encoded by kb|g.236119.CDS.166.
- ADC → H+ + Pyruvate + ABEE in the cytoplasm. 4-amino-4-deoxychorismate pyruvate-lyase (EC 4.1.3.38), encoded by kb|g.236119.CDS.165.

Peptidoglycan Biosynthesis|Poly-gamma-glutamate biosynthesis|Peptidoglycan Biosynthesis 2|Glutamine, Glutamate, Aspartate and Asparagine Biosynthesis
- L-Glutamate ⇌ D-Glutamate in the cytoplasm. L-Glutamate racemase (EC 5.1.1.3), encoded by kb|g.236119.CDS.491.

Common Pathway For Synthesis of Aromatic Compounds (DAHP synthase to chorismate)|Chorismate Synthesis
- H2O + Phosphoenolpyruvate + D-Erythrose4-phosphate → H+ + Phosphate + DAHP in the cytoplasm. Phosphoenolpyruvate:D-erythrose-4-phosphate (EC 2.5.1.54, 4.1.2.15), encoded by unknown genes and (kb|g.236119.CDS.323 or kb|g.236119.CDS.47).

NAD and NADP cofactor biosynthesis global
- NAD + TTP ⇌ NADP + dTDP in the cytoplasm. NAD kinase (dTTP) (EC 2.7.1.23), encoded by kb|g.236119.CDS.18.
- NAD + ATP ⇌ ADP + NADP in the cytoplasm. ATP:NAD+ 2'-phosphotransferase (EC 2.7.1.23), encoded by kb|g.236119.CDS.18.

Glycine and Serine Utilization|Glycine cleavage system|Photorespiration (oxidative C2 cycle)
- NAD + Dihydrolipolprotein ⇌ H+ + NADH + Lipoylprotein in the cytoplasm. dihydrolipoylprotein:NAD+ oxidoreductase (EC 1.8.1.4), encoded by unknown gene and kb|g.236119.CDS.738.
- Glycine + H+ + Lipoylprotein → CO2 + S-Aminomethyldihydrolipoylprotein in the cytoplasm. glycine:lipoylprotein oxidoreductase (decarboxylating and (EC 1.4.4.2), encoded by kb|g.236119.CDS.738.

De Novo Pyrimidine Synthesis
- L-Aspartate + Carbamoylphosphate → 2 H+ + Phosphate + N-Carbamoyl-L-aspartate in the cytoplasm. Carbamoyl-phosphate:L-aspartate carbamoyltransferase (EC 2.1.3.2), encoded by kb|g.236119.CDS.330.
- H+ + Orotidylic acid → CO2 + UMP in the cytoplasm. Orotidine-5'-phosphate carboxy-lyase (EC 4.1.1.23), encoded by kb|g.236119.CDS.638.

Alanine biosynthesis|YgfZ|tRNA modification Bacteria|mcm5s2U biosynthesis in tRNA|Flavohaemoglobin|mnm5U34 biosynthesis bacteria|Fe-cluster assembly|tRNA modification yeast cytoplasmic|tRNA modification Archaea
- ATP + L-Cysteine + 1-deoxy-D-xylulose5-phosphate + L-Tyrosine → H2O + L-Alanine + CO2 + 4-Hydroxy-benzylalcohol + AMP + 4-Methyl-5--2-phosphoethyl-thiazole + PPi in the cytoplasm. thiazole phosphate synthesis, encoded by unknown genes and kb|g.236119.CDS.407 and unknown genes.

Histidine Biosynthesis|Tryptophan synthesis
- phosphoribosylformiminoaicar-phosphate ⇌ phosphoribulosylformimino-AICAR-phosphate in the cytoplasm. N-(5'-Phospho-D-ribosylformimino)-5-amino-1- (EC 5.3.1.16), encoded by kb|g.236119.CDS.572.

Folate Biosynthesis|Folate Biosynthesis (Phoenix Copy)|pyrimidine conversions
- ATP + Deoxyuridine ⇌ ADP + dUMP in the cytoplasm. ATP:deoxyuridine 5'-phosphotransferase (EC 2.7.1.21), encoded by kb|g.236119.CDS.657.
- ATP + Thymidine ⇌ ADP + dTMP in the cytoplasm. ATP:thymidine 5'-phosphotransferase (EC 2.7.1.21), encoded by kb|g.236119.CDS.657.

Arginine Biosynthesis extended
- 2-Oxoglutarate + N-Acetylornithine ⇌ L-Glutamate + 2-Acetamido-5-oxopentanoate in the cytoplasm. N2-Acetyl-L-ornithine:2-oxoglutarate aminotransferase (EC 2.6.1.11), encoded by kb|g.236119.CDS.456.

Hyperosmotic potassium uptake|Potassium homeostasis
- H+ [extracellular] + K+ [cytoplasm] ⇌ H+ [cytoplasm] + K+ [extracellular]. potassium transport out via proton antiport (EC 2.A.37.-.-), encoded by kb|g.236119.CDS.208 or kb|g.236119.CDS.507 or kb|g.236119.CDS.207.

Glycolysis and Gluconeogenesis, including Archaeal enzymes|Hexitol degradation|N-Acetyl-Galactosamine and Galactosamine Utilization|Glycolysis and Gluconeogenesis|D-Tagatose and Galactitol Utilization
- ATP + D-fructose-6-phosphate ⇌ ADP + D-fructose-1,6-bisphosphate in the cytoplasm. ATP:D-fructose-6-phosphate 1-phosphotransferase (EC 2.7.1.11), encoded by kb|g.236119.CDS.324.
- ATP + Sedoheptulose7-phosphate ⇌ ADP + Sedoheptulose 1,7-bisphosphate in the cytoplasm. ATP:Sedoheptulose 7-phosphate 1-phosphotransferase (EC 2.7.1.11), encoded by kb|g.236119.CDS.324.

YgfZ|Methionine Biosynthesis|5-FCL-like protein|Acetyl-CoA pathway of CO2 fixation|One-carbon metabolism by tetrahydropterines|Serine-glyoxylate cycle
- NADP + 5-Methyltetrahydrofolate ⇌ H+ + NADPH + 5-10-Methylenetetrahydrofolate in the cytoplasm. 5-methyltetrahydrofolate:NADP+ oxidoreductase (EC 1.5.1.20, 1.7.99.5), encoded by kb|g.236119.CDS.709.
- NAD + 5-Methyltetrahydrofolate ⇌ H+ + NADH + 5-10-Methylenetetrahydrofolate in the cytoplasm. 5-methyltetrahydrofolate:NAD+ oxidoreductase (EC 1.5.1.20), encoded by kb|g.236119.CDS.709.

Threonine and Homoserine Biosynthesis
- H2O + O-Phospho-L-homoserine → L-Threonine + H+ + Phosphate in the cytoplasm. O-Phospho-L-homoserine phospho-lyase (adding water) (EC 4.2.3.1, 4.2.99.2), encoded by kb|g.236119.CDS.476.
- H2O + 4-(Phosphonooxy)-threonine → H+ + Phosphate + 4-Hydroxy-L-threonine in the cytoplasm. O-Phospho-4-hydroxy-L-threonine phospho-lyase (adding water) (EC 4.2.3.1), encoded by kb|g.236119.CDS.476.

UDP-N-acetylmuramate from Fructose-6-phosphate Biosynthesis|Formaldehyde assimilation: Ribulose monophosphate pathway|Sialic Acid Metabolism
- D-fructose-6-phosphate + L-Glutamine ⇌ L-Glutamate + D-Glucosamine phosphate in the cytoplasm. L-Glutamine:D-fructose-6-phosphate aminotransferase (hexose (EC 2.6.1.16), encoded by kb|g.236119.CDS.749.

Lactose and Galactose Uptake and Utilization
- ATP + Galactose ⇌ ADP + D-Galactose 1-phosphate in the cytoplasm. ATP:D-galactose 1-phosphotransferase (EC 2.7.1.6), encoded by kb|g.236119.CDS.626.
- UTP + D-Galactose 1-phosphate ⇌ PPi + UDP-galactose in the cytoplasm. UTP:alpha-D-hexose-1-phosphate uridylyltransferase (EC 2.7.7.10), encoded by kb|g.236119.CDS.625.

Methylglyoxal Metabolism|Glutathione-regulated potassium-efflux system and associated functions|Cobalt-zinc-cadmium resistance|Glutathione: Non-redox reactions
- H2O + (R)-S-Lactoylglutathione → H+ + GSH + D-Lactate in the cytoplasm. S-(2-Hydroxyacyl)glutathione hydrolase (EC 3.1.2.6), encoded by kb|g.236119.CDS.44.

NAD and NADP cofactor biosynthesis global|NAD regulation
- ATP + Nicotinate ribonucleotide ⇌ PPi + Deamido-NAD in the cytoplasm. ATP:nicotinamide-nucleotide adenylyltransferase (EC 2.7.7.1, 2.7.7.18), encoded by kb|g.236119.CDS.403.

Peptidoglycan Biosynthesis|UDP-N-acetylmuramate from Fructose-6-phosphate Biosynthesis|Peptidoglycan Biosynthesis 2
- N-Acetyl-D-glucosamine1-phosphate + UTP ⇌ PPi + UDP-N-acetylglucosamine in the cytoplasm. UTP:N-acetyl-alpha-D-glucosamine-1-phosphate uridylyltransferase (EC 2.7.7.23), encoded by kb|g.236119.CDS.442 and kb|g.236119.CDS.442.
- Phosphoenolpyruvate + UDP-N-acetylglucosamine ⇌ H+ + Phosphate + UDP-N-acetylglucosamine enolpyruvate in the cytoplasm. Phosphoenolpyruvate:UDP-N-acetyl-D-glucosamine (EC 2.5.1.7), encoded by kb|g.236119.CDS.354.

Alanine biosynthesis|Pyruvate Alanine Serine Interconversions
- L-Alanine ⇌ D-Alanine in the cytoplasm. L-Alanine racemase (EC 5.1.1.1), encoded by kb|g.236119.CDS.747.

Tryptophan synthesis
- H+ + 1-(2-carboxyphenylamino)-1-deoxyribulose 5-phosphate → H2O + CO2 + Indoleglycerol phosphate in the cytoplasm. 1-(2-Carboxyphenylamino)-1-deoxy-D-ribulose-5-phosphate (EC 4.1.1.48), encoded by kb|g.236119.CDS.570.

Folate Biosynthesis|Folate Biosynthesis (Phoenix Copy)|Pentose phosphate pathway
- Sedoheptulose7-phosphate + Glyceraldehyde3-phosphate ⇌ D-fructose-6-phosphate + D-Erythrose4-phosphate in the cytoplasm. Sedoheptulose-7-phosphate:D-glyceraldehyde-3-phosphate (EC 2.2.1.2), encoded by kb|g.236119.CDS.100.

Stringent Response, (p)ppGpp metabolism
- ATP + GTP ⇌ AMP + Guanosine 5'-triphosphate,3'-diphosphate in the cytoplasm. ATP:GTP 3'-pyrophosphotransferase (EC 2.7.6.5), encoded by kb|g.236119.CDS.42.

Methionine Biosynthesis|Carbon monoxide induced hydrogenase
- Homocysteine + 5-Methyltetrahydrofolate ⇌ L-Methionine + Tetrahydrofolate in the cytoplasm. 5-Methyltetrahydrofolate:L-homocysteine S-methyltransferase (EC 2.1.1.13, 2.1.1.14), encoded by kb|g.236119.CDS.31.

Calvin-Benson cycle|2-phosphoglycolate salvage|Pentose phosphate pathway
- D-Ribulose5-phosphate ⇌ D-Xylulose5-phosphate in the cytoplasm. D-Ribulose-5-phosphate 3-epimerase (EC 5.1.3.1), encoded by kb|g.236119.CDS.648.

Biogenesis of c-type cytochromes|YgfZ|TCA Cycle|Glyoxylate bypass|Homogentisate pathway of aromatic compound degradation|Glyoxylate Synthesis|Propionate-CoA to Succinate Module|Serine-glyoxylate cycle
- Isocitrate ⇌ H2O + cis-Aconitate in the cytoplasm. isocitrate hydro-lyase (EC 4.2.1.3), encoded by unknown gene and (kb|g.236119.CDS.210 or kb|g.236119.CDS.505).

Folate Biosynthesis|Folate Biosynthesis (Phoenix Copy)|Nucleoside triphosphate pyrophosphohydrolase MazG
- H2O + dUTP → PPi + dUMP in the cytoplasm. dUTP nucleotidohydrolase (EC 3.6.1.19, 3.6.1.23), encoded by kb|g.236119.CDS.205.

Terminal cytochrome C oxidases|Terminal cytochrome C oxidases copy
- 6 H+ [cytoplasm] + 0.5 O2 [cytoplasm] + 2 Cytochrome c2+ [cytoplasm] ⇌ H2O [cytoplasm] + 4 H+ [extracellular] + 2 Cytochrome c3+ [cytoplasm]. cytochrome-c oxidase (H+/e- = 2) (EC 1.9.3.1, 1.9.3.1), encoded by unknown gene and kb|g.236119.CDS.94 and kb|g.236119.CDS.88 and kb|g.236119.CDS.87.
- 4 H+ + O2 + 4 Cytochrome c2+ ⇌ 2 H2O + 4 Cytochrome c3+ in the cytoplasm. Ferrocytochrome-c:oxygen oxidoreductase (EC 1.9.3.1), encoded by kb|g.236119.CDS.87 or kb|g.236119.CDS.88 or kb|g.236119.CDS.94.

Glutamine, Glutamate, Aspartate and Asparagine Biosynthesis|Ammonia assimilation
- NADP + 2 L-Glutamate ⇌ H+ + NADPH + L-Glutamine + 2-Oxoglutarate in the cytoplasm. L-Glutamate:NADP+ oxidoreductase (transaminating) (EC 1.4.1.13), encoded by unknown gene and kb|g.236119.CDS.564.

Pyruvate metabolism I: anaplerotic reactions, PEP|Fermentations: Mixed acid|Serine-glyoxylate cycle
- 2 H+ + Phosphate + Oxaloacetate ⇌ H2O + CO2 + Phosphoenolpyruvate in the cytoplasm. Orthophosphate:oxaloacetate carboxyl-lyase (phosphorylating) (EC 4.1.1.31), encoded by kb|g.236119.CDS.437.

Phenylalanine and Tyrosine Branches from Chorismate
- H+ + Prephenate → H2O + CO2 + Phenylpyruvate in the cytoplasm. Prephenate hydro-lyase (decarboxylating) (EC 4.2.1.51, 4.2.1.91), encoded by kb|g.236119.CDS.615.

Glycerolipid and Glycerophospholipid Metabolism in Bacteria|Glutaredoxins|Glycerol and Glycerol-3-phosphate Uptake and Utilization
- NADP + Glycerol-3-phosphate ⇌ H+ + NADPH + Glycerone-phosphate in the cytoplasm. sn-Glycerol-3-phosphate:NADP+ 2-oxidoreductase (EC 1.1.1.261, 1.1.1.94), encoded by kb|g.236119.CDS.179.
- NAD + Glycerol-3-phosphate ⇌ H+ + NADH + Glycerone-phosphate in the cytoplasm. sn-Glycerol-3-phosphate:NAD+ 2-oxidoreductase (EC 1.1.1.8, 1.1.1.94, 1.1.1.261), encoded by kb|g.236119.CDS.179.

De Novo Pyrimidine Synthesis|pyrimidine conversions
- PPi + UMP → PRPP + Uracil in the cytoplasm. UMP:pyrophosphate phosphoribosyltransferase (EC 2.4.2.9), encoded by kb|g.236119.CDS.331 and kb|g.236119.CDS.331.

Fermentations: Lactate|Acetone Butanol Ethanol Synthesis|Glycerolipid and Glycerophospholipid Metabolism in Bacteria|Fermentations: Mixed acid
- NAD + Glycerol ⇌ H+ + NADH + D-Glyceraldehyde in the cytoplasm. Glycerol:NAD+ oxidoreductase (EC 1.1.1.1, 1.1.1.2, 1.1.1.21, 1.1.1.72), encoded by kb|g.236119.CDS.656 or kb|g.236119.CDS.609.
- NAD + Ethanol ⇌ Acetaldehyde + H+ + NADH in the cytoplasm. Ethanol:NAD+ oxidoreductase (EC 1.1.1.1, 1.1.1.71), encoded by kb|g.236119.CDS.656 or kb|g.236119.CDS.609.

Sugar utilization in Thermotoga|Glycolysis and Gluconeogenesis|Entner-Doudoroff Pathway|Sugar utilization in Thermotogales|Sucrose Metabolism
- ATP + D-Glucose ⇌ ADP + D-glucose-6-phosphate in the cytoplasm. ATP:D-glucose 6-phosphotransferase (EC 2.7.1.1, 2.7.1.2), encoded by kb|g.236119.CDS.234.
- ATP + beta-D-Glucose ⇌ ADP + beta-D-Glucose 6-phosphate in the cytoplasm. ATP:D-glucose 6-phosphotransferase (EC 2.7.1.1, 2.7.1.2), encoded by kb|g.236119.CDS.234.

Proline Synthesis|YgfZ|Proline, 4-hydroxyproline uptake and utilization
- Phosphate + NADP + L-Glutamate5-semialdehyde → NADPH + L-Glutamyl 5-phosphate in the cytoplasm. L-Glutamate-5-semialdehyde:NADP+ 5-oxidoreductase (phosphorylationg) (EC 1.2.1.41), encoded by kb|g.236119.CDS.69.

Pseudomonas quinolone signal PQS|Chorismate: Intermediate for synthesis of PAPA antibiotics, PABA, anthranilate, 3-hydroxyanthranilate and more.|Tryptophan synthesis
- NH3 + Chorismate → H+ + H2O + Pyruvate + Anthranilate in the cytoplasm. Chorismate pyruvate-lyase (amino-accepting) (EC 4.1.3.27), encoded by unknown gene and kb|g.236119.CDS.571.
- L-Glutamine + Chorismate → H+ + L-Glutamate + Pyruvate + Anthranilate in the cytoplasm. Chorismate pyruvate-lyase (amino-accepting) (EC 4.1.3.27), encoded by unknown gene and kb|g.236119.CDS.571.

Folate Biosynthesis|Folate Biosynthesis (Phoenix Copy)|5-FCL-like protein|One-carbon metabolism by tetrahydropterines|Serine-glyoxylate cycle
- H2O + 5-10-Methenyltetrahydrofolate ⇌ H+ + 10-Formyltetrahydrofolate in the cytoplasm. 5,10-Methenyltetrahydrofolate 5-hydrolase(decyclizing) (EC 3.5.4.9, 6.3.4.3), encoded by kb|g.236119.CDS.122 and kb|g.236119.CDS.122.

Proline Synthesis|Proline, 4-hydroxyproline uptake and utilization|Glutamate dehydrogenases|Glutamine, Glutamate, Aspartate and Asparagine Biosynthesis|Arginine and Ornithine Degradation
- H2O + NADP + L-Glutamate ⇌ H+ + NADPH + NH3 + 2-Oxoglutarate in the cytoplasm. L-Glutamate:NADP+ oxidoreductase (deaminating) (EC 1.4.1.3, 1.4.1.4), encoded by kb|g.236119.CDS.485.

Dehydrogenase complexes|TCA Cycle|Pyruvate metabolism II: acetyl-CoA, acetogenesis from pyruvate
- NAD + Dihydrolipoamide ⇌ H+ + NADH + Lipoamide in the cytoplasm. Dihydrolipoamide:NAD+ oxidoreductase (EC 1.8.1.4), encoded by kb|g.236119.CDS.530.

Ribosome biogenesis bacterial|tRNA modification Bacteria|rRNA modification Bacteria
- ribose-5-phosphate + Uracil → H2O + Pseudouridine 5'-phosphate in the cytoplasm. Uracil hydro-lyase (adding D-ribose 5-phosphate) (EC 4.2.1.70), encoded by unknown genes and kb|g.236119.CDS.574 and unknown genes.

Dehydrogenase complexes|TCA Cycle
- H+ + 2-Oxoglutarate + TPP → CO2 + 3-Carboxy-1-hydroxypropyl-ThPP in the cytoplasm. 2-Oxoglutarate:Thiamin diphosphate 2-oxidoreductase(decarboxylating (EC 1.2.4.2), encoded by kb|g.236119.CDS.513.
- Lipoamide + 3-Carboxy-1-hydroxypropyl-ThPP ⇌ TPP + S-Succinyldihydrolipoamide in the cytoplasm. 3-Carboxy-1-hydroxypropyl-ThPP:lipoamde (EC 1.2.4.2), encoded by kb|g.236119.CDS.513.

UDP-N-acetylmuramate from Fructose-6-phosphate Biosynthesis|Sialic Acid Metabolism
- D-Glucosamine1-phosphate ⇌ D-Glucosamine phosphate in the cytoplasm. D-Glucosamine 1-phosphate 1,6-phosphomutase (EC 5.4.2.10, 5.4.2.2), encoded by kb|g.236119.CDS.750.

Experimental tye|Heme and Siroheme Biosynthesis
- 5-Aminolevulinate ⇌ L-Glutamate1-semialdehyde in the cytoplasm. (S)-4-Amino-5-oxopentanoate 4,5-aminomutase (EC 5.4.3.8), encoded by kb|g.236119.CDS.716.
- 2 H+ + O2 + CoproporphyrinogenIII ⇌ 2 H2O + 2 CO2 + ProtoporphyrinogenIX in the cytoplasm. Coproporphyrinogen:oxygen oxidoreductase(decarboxylating) (EC 1.3.3.3), encoded by kb|g.236119.CDS.393 or kb|g.236119.CDS.146.

Ammonia assimilation
- NH3 [extracellular] ⇌ NH3 [cytoplasm]. Ammonia transport via diffusion, encoded by kb|g.236119.CDS.194.

Glycolysis and Gluconeogenesis, including Archaeal enzymes|Calvin-Benson cycle
- NAD + Phosphate + Glyceraldehyde3-phosphate ⇌ NADH + 1,3-Bisphospho-D-glycerate in the cytoplasm. D-Glyceraldehyde-3-phosphate:NAD+ oxidoreductase(phosphorylating) (EC 1.2.1.12, 1.2.1.13, 1.2.1.59), encoded by kb|g.236119.CDS.773.

Peptidoglycan Biosynthesis|Methicillin resistance in Staphylococci|Peptidoglycan Biosynthesis 2
- ATP + meso-2,6-Diaminopimelate + UDP-N-acetylmuramoyl-L-alanyl-D-glutamate → H+ + Phosphate + ADP + UDP-N-acetylmuramoyl-L-alanyl-D-gamma-glutamyl-meso-2-6-diaminopimelate in the cytoplasm. UDP-N-acetylmuramoyl-L-alanyl-D-glutamate:meso-2,6- (EC 6.3.2.13), encoded by kb|g.236119.CDS.378.

Staphylococcal pathogenicity islands SaPI|Purine conversions
- H2O + ATP + L-Glutamine + XMP → H+ + L-Glutamate + AMP + PPi + GMP in the cytoplasm. Xanthosine-5'-phosphate:L-glutamine amido-ligase (AMP-forming) (EC 6.3.5.2), encoded by kb|g.236119.CDS.129.

Purine Utilization
- H+ [extracellular] + HYXN [extracellular] ⇌ H+ [cytoplasm] + HYXN [cytoplasm]. Hypoxanthine ion-coupled transport, encoded by kb|g.236119.CDS.653.

Calvin-Benson cycle|Pyridoxin (Vitamin B6) Biosynthesis|Glutaredoxins|Redox-dependent regulation of nucleus processes|Glycolysis and Gluconeogenesis|Entner-Doudoroff Pathway
- NAD + H2O + D-Erythrose4-phosphate → 2 H+ + NADH + 4-Phosphoerythronate in the cytoplasm. D-erythrose 4-phosphate:NAD+ oxidoreductase (EC 1.2.1.72), encoded by kb|g.236119.CDS.773.

F0F1-type ATP synthase
- Phosphate [cytoplasm] + ADP [cytoplasm] + 4 H+ [extracellular] ⇌ 3 H+ [cytoplasm] + H2O [cytoplasm] + ATP [cytoplasm]. ATP synthase (four protons for one ATP) (EC 3.6.3.14), encoded by unknown genes and kb|g.236119.CDS.462 and unknown gene and kb|g.236119.CDS.358 and kb|g.236119.CDS.460 and kb|g.236119.CDS.461 and unknown gene and kb|g.236119.CDS.357.

Fructose utilization
- ATP + D-Tagatose 6-phosphate ⇌ ADP + D-Tagatose 1,6-biphosphate in the cytoplasm. ATP:D-tagatose-6-phosphate 1-phosphotransferase (EC 2.7.1.11, 2.7.1.144, 2.7.1.145, 2.7.1.56), encoded by kb|g.236119.CDS.324.

Proline Synthesis|Proline, 4-hydroxyproline uptake and utilization
- H+ + ATP + L-Glutamate ⇌ ADP + L-Glutamyl 5-phosphate in the cytoplasm. ATP:L-glutamate 5-phosphotransferase (EC 2.7.2.11), encoded by kb|g.236119.CDS.68.

De Novo Pyrimidine Synthesis|Allantoin degradation|YgfZ|Zinc regulated enzymes
- H2O + S-Dihydroorotate ⇌ H+ + N-Carbamoyl-L-aspartate in the cytoplasm. (S)-Dihydroorotate amidohydrolase (EC 3.5.2.3), encoded by kb|g.236119.CDS.329.

MLST|Glycerolipid and Glycerophospholipid Metabolism in Bacteria|Dihydroxyacetone kinases|Glycerol and Glycerol-3-phosphate Uptake and Utilization
- ATP + Glycerol ⇌ ADP + Glycerol-3-phosphate in the cytoplasm. ATP:glycerol 3-phosphotransferase (EC 2.7.1.30), encoded by kb|g.236119.CDS.623 or kb|g.236119.CDS.497.

Glycine and Serine Utilization|Serine Biosynthesis|Pyridoxin (Vitamin B6) Biosynthesis|Aminotransferases:Aromatic Pathway and More, A work in progress
- 2-Oxoglutarate + phosphoserine ⇌ 3-Phosphonooxypyruvate + L-Glutamate in the cytoplasm. 3-Phosphoserine:2-oxoglutarate aminotransferase (EC 2.6.1.52), encoded by kb|g.236119.CDS.672.
- 2-Oxoglutarate + 4-(Phosphonooxy)-threonine ⇌ L-Glutamate + 2-Oxo-3-hydroxy-4-phosphobutanoate in the cytoplasm. O-Phospho-4-hydroxy-L-threonine:2-oxoglutarate aminotransferase (EC 2.6.1.52), encoded by kb|g.236119.CDS.672.

Deoxyribose and Deoxynucleoside Catabolism|Adenosyl nucleosidases|Purine conversions|pyrimidine conversions
- Phosphate + Nicotinate D-ribonucleoside ⇌ Ribose 1-phosphate + Niacin in the cytoplasm. Nicotinate D-ribonucleoside:orthophosphate ribosyltransferase (EC 2.4.2.1), encoded by kb|g.236119.CDS.605.
- Phosphate + N-Ribosylnicotinamide ⇌ Ribose 1-phosphate + Nicotinamide in the cytoplasm. N-Ribosylnicotinamide:orthophosphate ribosyltransferase (EC 2.4.2.1), encoded by kb|g.236119.CDS.605.

Inositol catabolism
- CoA + NAD + 3-Oxopropanoate ⇌ Acetyl-CoA + NADH + CO2 in the cytoplasm. 3-Oxopropanoate:NAD+ oxidoreductase (decarboxylating, (EC 1.2.1.18, 1.2.1.27), encoded by kb|g.236119.CDS.341.

Glycine and Serine Utilization|Serine Biosynthesis|Glycine cleavage system|Serine-glyoxylate cycle|Glycine Biosynthesis|Folate Biosynthesis|Flavohaemoglobin|Photorespiration (oxidative C2 cycle)|Folate Biosynthesis (Phoenix Copy)|5-FCL-like protein
- Glycine + H2O + 5-10-Methylenetetrahydrofolate ⇌ Tetrahydrofolate + L-Serine in the cytoplasm. 5,10-Methylenetetrahydrofolate:glycine hydroxymethyltransferase (EC 2.1.2.1), encoded by kb|g.236119.CDS.469.

Riboflavin, FMN and FAD metabolism|YgfZ
- 3 H2O + GTP → H+ + PPi + 2,5-Diamino-6-(5'-phosphoribosylamino)-4-pyrimidineone + Formate in the cytoplasm. GTP 7,8-8,9-dihydrolase (pyrophosphate-forming) (EC 3.5.4.25), encoded by kb|g.236119.CDS.58.
- D-Ribulose5-phosphate → H+ + Formate + 3-4-dihydroxy-2-butanone4-phosphate in the cytoplasm. 3,4-Dihydroxy-2-butanone 4-phosphate synthase (EC 4.1.99.12), encoded by kb|g.236119.CDS.58 and kb|g.236119.CDS.58.

One-carbon metabolism by tetrahydropterines|Serine-glyoxylate cycle
- NADP + 5-10-Methylenetetrahydrofolate ⇌ NADPH + 5-10-Methenyltetrahydrofolate in the cytoplasm. 5,10-methylenetetrahydrofolate:NADP+ oxidoreductase (EC 1.5.1.5), encoded by kb|g.236119.CDS.122 and kb|g.236119.CDS.122.

Nonmevalonate Branch of Isoprenoid Biosynthesis|Isoprenoid Biosynthesis
- H+ + NADH + 2-C-methyl-D-erythritol2-4-cyclodiphosphate → NAD + H2O + 1-Hydroxy-2-methyl-2-butenyl 4-diphosphate in the cytoplasm. MECDPDH, encoded by kb|g.236119.CDS.5.

Glyoxylate bypass|Glyoxylate Synthesis
- CoA + H+ + Citrate → Acetyl-CoA + H2O + Oxaloacetate in the cytoplasm. Citrate oxaloacetate-lyase ((pro-3S)-CH2COO- -> acetyl-CoA) (EC 2.3.3.1, 2.3.3.3, 4.1.3.7), encoded by kb|g.236119.CDS.674 or kb|g.236119.CDS.304.

Dehydrogenase complexes|TCA Cycle|Serine-glyoxylate cycle
- CoA + ATP + Succinate ⇌ Phosphate + ADP + Succinyl-CoA in the cytoplasm. Succinate:CoA ligase (ADP-forming) (EC 6.2.1.4, 6.2.1.5), encoded by kb|g.236119.CDS.125 and kb|g.236119.CDS.124.

Pentose phosphate pathway|YgfZ|De Novo Purine Biosynthesis
- ATP + ribose-5-phosphate ⇌ AMP + PRPP in the cytoplasm. ATP:D-ribose-5-phosphate pyrophosphotransferase (EC 2.7.6.1), encoded by kb|g.236119.CDS.441.

Glutamate dehydrogenases|Glutamine, Glutamate, Aspartate and Asparagine Biosynthesis
- NAD + H2O + L-Glutamate ⇌ H+ + NADH + NH3 + 2-Oxoglutarate in the cytoplasm. L-Glutamate:NAD+ oxidoreductase (deaminating) (EC 1.4.1.2, 1.4.1.3, 1.4.1.4), encoded by kb|g.236119.CDS.485.

Methionine Biosynthesis
- L-Methionine + H2O + ATP → Phosphate + PPi + S-Adenosyl-L-methionine in the cytoplasm. ATP:L-methione S-adenosyltransferase (EC 2.5.1.6), encoded by kb|g.236119.CDS.643.
- H2S + O-Succinyl-L-homoserine → H+ + Homocysteine + Succinate in the cytoplasm. O-Succinyl-L-homoserine succinate-lyase (adding cysteine) (EC 2.5.1.48, 4.2.99.9, 2.5.1.-), encoded by kb|g.236119.CDS.484.

De Novo Pyrimidine Synthesis|Macromolecular synthesis operon
- H2O + 2 ATP + L-Glutamine + H2CO3 → H+ + Phosphate + 2 ADP + L-Glutamate + Carbamoylphosphate in the cytoplasm. Carbon-dioxide:L-glutamine amido-ligase (ADP-forming, (EC 6.3.5.5), encoded by kb|g.236119.CDS.328 and (kb|g.236119.CDS.327 or kb|g.236119.CDS.635).

cAMP signaling in bacteria|Stringent Response, (p)ppGpp metabolism|Purine conversions
- AMP + PPi → PRPP + Adenine in the cytoplasm. AMP:pyrophosphate phosphoribosyltransferase (EC 2.4.2.7, 2.4.2.8), encoded by kb|g.236119.CDS.658.

Ubiquinone Biosynthesis
- H+ + NADPH + O2 + 2-Octaprenylphenol → H2O + NADP + 2-Octaprenyl-6-hydroxyphenol in the cytoplasm. rxn03394 (EC 1.14.13.-), encoded by kb|g.236119.CDS.320.

Glycogen metabolism
- ATP + Glucose-1-phosphate ⇌ PPi + ADPglucose in the cytoplasm. ATP:alpha-D-glucose-1-phosphate adenyltransferase (EC 2.7.7.27), encoded by kb|g.236119.CDS.325 and unknown gene.

Calvin-Benson cycle|Pentose phosphate pathway|D-ribose utilization|Dihydroxyacetone kinases
- ribose-5-phosphate ⇌ D-Ribulose5-phosphate in the cytoplasm. D-Ribose-5-phosphate ketol-isomerase (EC 5.3.1.6), encoded by kb|g.236119.CDS.287.

Glycolysis and Gluconeogenesis, including Archaeal enzymes|Threonine and Homoserine Biosynthesis|Entner-Doudoroff Pathway
- 2-Phospho-D-glycerate ⇌ 3-Phosphoglycerate in the cytoplasm. 2-Phospho-D-glycerate 2,3-phosphomutase (EC 5.4.2.1, 5.4.2.4), encoded by kb|g.236119.CDS.684.

Folate transporters|5-FCL-like protein|One-carbon metabolism by tetrahydropterines
- H2O + 10-Formyltetrahydrofolate → H+ + Tetrahydrofolate + Formate in the cytoplasm. 10-Formyltetrahydrofolate amidohydrolase (EC 3.5.1.10), encoded by kb|g.236119.CDS.294.

Sodium Hydrogen Antiporter
- H+ [cytoplasm] + Na+ [extracellular] ⇌ H+ [extracellular] + Na+ [cytoplasm]. Proton sodium antiport, encoded by kb|g.236119.CDS.577.

Glycine and Serine Utilization|Glycine cleavage system|Photorespiration (oxidative C2 cycle)|YgfZ
- S-Aminomethyldihydrolipoylprotein + Tetrahydrofolate → NH3 + 5-10-Methylenetetrahydrofolate + Dihydrolipolprotein in the cytoplasm. S-aminomethyldihydrolipoylprotein:(6S)-tetrahydrofolate (EC 2.1.2.10), encoded by unknown gene and kb|g.236119.CDS.532.

Maltose and Maltodextrin Utilization
- H2O + Maltose → 2 D-Glucose in the cytoplasm. alpha-D-Glucoside glucohydrolase (EC 3.2.1.20), encoded by kb|g.236119.CDS.278.

Polyamine Metabolism|Putrescine utilization pathways
- NAD + H2O + 4-Aminobutanal → 2 H+ + NADH + GABA in the cytoplasm. 4-aminobutanal:NAD+ 1-oxidoreductase (EC 1.2.1.19, 1.2.1.3), encoded by kb|g.236119.CDS.349.

Xylose utilization
- H2O [cytoplasm] + ATP [cytoplasm] + Xylose [extracellular] → H+ [cytoplasm] + Phosphate [cytoplasm] + ADP [cytoplasm] + Xylose [cytoplasm]. D-Xylose-ABC transport, encoded by kb|g.236119.CDS.481 and kb|g.236119.CDS.480 and kb|g.236119.CDS.482.

Terminal cytochrome C oxidases|Copper homeostasis|Terminal cytochrome C oxidases copy
- H2O [cytoplasm] + ATP [cytoplasm] + Cu2+ [extracellular] → H+ [cytoplasm] + Phosphate [cytoplasm] + ADP [cytoplasm] + Cu2+ [cytoplasm]. Copper transport via ABC system, encoded by kb|g.236119.CDS.678.
- H2O [cytoplasm] + ATP [cytoplasm] + Cu2+ [cytoplasm] → H+ [cytoplasm] + Phosphate [cytoplasm] + ADP [cytoplasm] + Cu2+ [extracellular]. Copper export via ATPase (EC 3.6.3.-, 3.6.3.4, 3.A.3.-.-), encoded by kb|g.236119.CDS.678.

Biotin biosynthesis
- S-Adenosyl-L-methionine + 8-Amino-7-oxononanoate ⇌ S-Adenosyl-4-methylthio-2-oxobutanoate + 7-8-Diaminononanoate in the cytoplasm. S-Adenosyl-L-methionine:8-amino-7-oxononanoate aminotransferase (EC 2.6.1.62), encoded by kb|g.236119.CDS.340.

Thiamin biosynthesis
- ATP + Thiamine phosphate ⇌ ADP + TPP in the cytoplasm. ATP:thiamin-phosphate phosphotransferase (EC 2.7.4.16), encoded by kb|g.236119.CDS.182.

Pseudomonas quinolone signal PQS|NAD and NADP cofactor biosynthesis global|Tryptophan catabolism
- H2O + 3-Hydroxy-L-kynurenine → H+ + L-Alanine + 3-Hydroxyanthranilate in the cytoplasm. 3-Hydroxy-L-kynurenine hydrolase (EC 3.7.1.3), encoded by kb|g.236119.CDS.391.

Arginine Deiminase Pathway|Arginine Biosynthesis extended|Arginine Biosynthesis|Arginine and Ornithine Degradation
- Carbamoylphosphate + Ornithine → 2 H+ + Phosphate + Citrulline in the cytoplasm. Carbamoyl-phosphate:L-ornithine carbamoyltransferase (EC 2.1.3.3), encoded by kb|g.236119.CDS.524.

Glycine and Serine Utilization|Serine Biosynthesis
- H2O + phosphoserine → H+ + Phosphate + L-Serine in the cytoplasm. L-O-Phosphoserine phosphohydrolase (EC 3.1.3.3), encoded by kb|g.236119.CDS.649 or kb|g.236119.CDS.236.

Pseudomonas quinolone signal PQS|NAD and NADP cofactor biosynthesis global
- O2 + L-Tryptophan → N-Formylkynurenine in the cytoplasm. L-tryptophan:oxygen 2,3-oxidoreductase (decyclizing) (EC 1.13.11.11, 1.13.11.52), encoded by kb|g.236119.CDS.597.